One subsystem of Thermoanaerobacter sp. X514 SEED model (ModelSEED/ProjectNotebooks), a genome-scale metabolic model of Thermoanaerobacter sp. X514: 10 reactions and 8 genes.

1. 5,10-Methylenetetrahydrofolate:3-methyl-2-oxobutanoate, EC 2.1.2.11
   H2O + 3-Methyl-2-oxobutanoate + 5-10-Methylenetetrahydrofolate <=> Tetrahydrofolate + 2-Dehydropantoate  (cytosol)
   Genes: peg.413

2. (R)-Pantoate:NADP+ 2-oxidoreductase, EC 1.1.1.169
   NADP + Pantoate <=> NADPH + H+ + 2-Dehydropantoate  (cytosol)
   Genes: peg.13

3. L-Aspartate 1-carboxy-lyase, EC 4.1.1.11
   L-Aspartate + H+ => CO2 + beta-Alanine  (cytosol)
   Genes: peg.411

4. (R)-Pantoate:beta-alanine ligase (AMP-forming), EC 6.3.2.1
   ATP + beta-Alanine + Pantoate => PPi + AMP + PAN  (cytosol)
   Genes: peg.412

5. ATP:pantothenate 4'-phosphotransferase, EC 2.7.1.33
   ATP + PAN <=> ADP + 4-phosphopantothenate  (cytosol)
   Genes: peg.780

6. (R)-4'-Phosphopantothenate:L-cysteine ligase, EC 6.3.2.5
   ATP + L-Cysteine + 4-phosphopantothenate => PPi + AMP + (R)-4'-Phosphopantothenoyl-L-cysteine  (cytosol)
   Genes: peg.1721

7. N-[(R)-4'-Phosphopantothenoyl]-L-cysteine carboxy-lyase, EC 4.1.1.36
   H+ + (R)-4'-Phosphopantothenoyl-L-cysteine => CO2 + Phosphopantetheine  (cytosol)
   Genes: peg.1721

8. ATP:pantetheine-4'-phosphate adenylyltransferase, EC 2.7.7.3
   ATP + Phosphopantetheine <=> PPi + Dephospho-CoA  (cytosol)
   Genes: peg.1698

9. ATP:dephospho-CoA 3'-phosphotransferase, EC 2.7.1.24
   ATP + Dephospho-CoA => ADP + CoA  (cytosol)
   Genes: peg.2103

10. phosphopantothenate-cysteine ligase, EC 6.3.2.5
   CTP + L-Cysteine + 4-phosphopantothenate => PPi + CMP + (R)-4'-Phosphopantothenoyl-L-cysteine  (cytosol)
   Genes: peg.1721

Genes: peg.412, peg.780, peg.413, peg.2103, peg.1721, peg.1698, peg.13, peg.411

Subsystem: Coenzyme A Biosynthesis